One subsystem of Path2Models BMID000000142762, a genome-scale metabolic model of Neisseria meningitidis serogroup C (strain 8013): 7 reactions and 4 genes.
The model assigns no subsystems; reactions are grouped by the KEGG pathway of their KEGG reaction, so a group may be only a fragment of its pathway. Arrows are two-way because the pipeline did not curate directions.

1. D-fructose-1,6-bisphosphate D-glyceraldehyde-3-phosphate-lyase (glycerone-phosphate-forming), EC 4.1.2.13
   D-fructofuranose 1,6-bisphosphate(4-) ⇌ D-glyceraldehyde 3-phosphate + glycerone phosphate  (intracellular)
   Genes: NMV_2059

2. D-glyceraldehyde-3-phosphate aldose-ketose-isomerase, EC 5.3.1.1
   glycerone phosphate ⇌ D-glyceraldehyde 3-phosphate  (intracellular)
   Genes: NMV_2075

3. D-Fructose 1-phosphate D-glyceraldehyde-3-phosphate-lyase, EC 4.1.2.13
   D-glyceraldehyde + glycerone phosphate ⇌ D-fructofuranose 1-phosphate(2-)  (intracellular)
   Genes: NMV_2059

4. D-Fructose-1,6-bisphosphate 1-phosphohydrolase, EC 3.1.3.11
   H2O + D-fructofuranose 1,6-bisphosphate(4-) ⇌ beta-D-fructofuranose 6-phosphate(2-) + phosphate  (intracellular)
   Genes: NMV_1335

5. ATP:D-fructose-6-phosphate 1-phosphotransferase, EC 2.7.1.11
   H(+) + D-fructofuranose 1,6-bisphosphate(4-) + ADP ⇌ ATP + beta-D-fructofuranose 6-phosphate(2-)  (intracellular)
   Genes: NMV_1335

6. diphosphate:D-fructose-6-phosphate 1-phosphotransferase, EC 2.7.1.90
   H(+) + D-fructofuranose 1,6-bisphosphate(4-) + phosphate ⇌ diphosphate(3-) + beta-D-fructofuranose 6-phosphate(2-)  (intracellular)
   Genes: NMV_1335

7. D-mannose 6-phosphate 1,6-phosphomutase, EC 5.4.2.8
   alpha-D-mannose 1-phosphate(2-) ⇌ D-mannopyranose 6-phosphate(2-)  (intracellular)
   Genes: NMV_1606

Genes: NMV_2059, NMV_2075, NMV_1335, NMV_1606

Subsystem: Fructose and mannose metabolism